iCY1106_github_orig (zoey-rw/soil_microbe_GEMs): Metabolism of terpenoids and polyketides:Limonene and pinene degradation
Organism: an organism or community that the file does not name
8 reactions and 5 genes.

1. Oxidoreductases, EC 1.14.-.-
   2 H+ + oxygen + alpha-Pinene + 2 Electron ⇌ water + Pinocarveol  (mitochondrion)
   Genes: MA-055-93

2. Oxidoreductases, EC 1.14.-.-
   2 H+ + oxygen + alpha-Pinene + 2 Electron ⇌ water + Pinocarveol  (cytoplasm)
   Genes: MA-213-430

3. Oxidoreductases, EC 1.14.13.-
   NADH + H+ + oxygen + alpha-Pinene → nad+ + water + alpha-Pinene-oxide  (mitochondrion)
   Genes: MA-334-200

4. Oxidoreductases, EC 1.2.1.-
   water + nad+ + (Z)-2-Methyl-5-isopropylhexa-2,5-dienal → H+ + NADH + cis-2-Methyl-5-isopropylhexa-2,5-dienoic acid  (cytoplasm)
   Genes: MA-115-3

5. Oxidoreductases, EC 1.2.1.-
   water + nad+ + Geranial ⇌ 2 H+ + NADH + Geranic acid  (cytoplasm)
   Genes: MA-115-3

6. Oxidoreductases, EC 1.2.1.-
   water + nad+ + (R)-(+)-Citronellal → H+ + NADH + Citronellate  (cytoplasm)
   Genes: MA-115-3

7. Oxidoreductases, EC 1.2.1.-
   water + nad+ + (S)-(-)-Citronellal → H+ + NADH + Citronellate  (cytoplasm)
   Genes: MA-115-3

8. Oxidoreductases, EC 2.3.1.-
   coenzyme a + 2,6-Dimethyl-5-methylene-3-oxo-heptanoyl-CoA ⇌ propionyl-coa + 3-Isopropylbut-3-enoyl-CoA  (cytoplasm)
   Genes: MA-189-464

Genes: MA-055-93, MA-213-430, MA-334-200, MA-115-3, MA-189-464